One subsystem of Slophii42_110 (maureencarey/paradigm), a genome-scale metabolic model of an organism or community that the file does not name: 10 reactions and 3 genes.
The model file names no subsystems; reactions are grouped by the subsystem or pathway that their identifiers have in BiGG, VMH, KEGG or MetaCyc, so a group may be only a fragment of its pathway.

1. Fatty acid synthase  n C80   lumped reaction, EC 2.3.1.85
   Acetyl-CoA + 8 H+ + 3 Malonyl CoA C24H33N7O19P3S + 6 NADPH → 3 CO2 + 4 CoA + 2 H2O + 6 NADP+ + Octanoate (n-C8:0)  (cytosol)
   Genes: SLOPH_98-t26_1-p1

2. Fatty acid synthase  n C100, EC 2.3.1.85
   3 H+ + Malonyl CoA C24H33N7O19P3S + 2 NADPH + Octanoate (n-C8:0) → CO2 + CoA + Decanoate (n-C10:0) + H2O + 2 NADP+  (cytosol)
   Genes: SLOPH_98-t26_1-p1

3. Fatty acid synthase  n C120, EC 2.3.1.85
   Decanoate (n-C10:0) + 3 H+ + Malonyl CoA C24H33N7O19P3S + 2 NADPH → CO2 + CoA + Dodecanoate (n-C12:0) + H2O + 2 NADP+  (cytosol)
   Genes: SLOPH_98-t26_1-p1

4. Fatty acid synthase  n C140, EC 2.3.1.85
   Dodecanoate (n-C12:0) + 3 H+ + Malonyl CoA C24H33N7O19P3S + 2 NADPH → CO2 + CoA + H2O + 2 NADP+ + Tetradecanoate (n-C14:0)  (cytosol)
   Genes: SLOPH_98-t26_1-p1

5. Fatty acid synthase  n C160, EC 2.3.1.85
   3 H+ + Malonyl CoA C24H33N7O19P3S + 2 NADPH + Tetradecanoate (n-C14:0) → CO2 + CoA + H2O + Hexadecanoate (n-C16:0) + 2 NADP+  (cytosol)
   Genes: SLOPH_98-t26_1-p1

6. Fatty acid synthase  n C180, EC 2.3.1.85
   3 H+ + Hexadecanoate (n-C16:0) + Malonyl CoA C24H33N7O19P3S + 2 NADPH → CO2 + CoA + H2O + 2 NADP+ + Octadecanoate (n-C18:0)  (cytosol)
   Genes: SLOPH_98-t26_1-p1

7. Long-Chain-Fatty-Acid Coenzyme A Ligase
   ATP + CoA + Dodecanoate (n-C12:0) → AMP + Dodecanoyl-CoA (n-C12:0CoA) + Diphosphate  (cytosol)

8. Coniferonic acid:CoA ligase (AMP-forming)
   ATP + Coniferonic acid (18:4(5Z,9Z,12Z,15Z)) + CoA → AMP + Coniferonyl-coa + H+ + Diphosphate  (cytosol)
   Genes: SLOPH_1331-t26_1-p1

9. Fatty acid  CoA ligase  tetradecenoate, EC 6.2.1.3
   ATP + CoA + Tetradecenoate (n-C14:1) → AMP + Diphosphate + Tetradecenoyl-CoA (n-C14:1CoA)  (cytosol)
   Genes: SLOPH_1330-t26_1-p1 or SLOPH_1331-t26_1-p1

10. Pinolenic acid:CoA ligase (AMP-forming)
   ATP + CoA + Pinolenic acid (18:3(5Z,9Z,12Z)) → AMP + Pinolenyl-coa + Diphosphate  (cytosol)
   Genes: SLOPH_1331-t26_1-p1

Subsystem: Fatty Acid Metabolism